Pathway: Metabolic pathways - Virgibacillus sp. 6R (part 1 of 8)
KEGG pathway vig01100
Organism: Virgibacillus sp. 6R (Prokaryotes > Bacteria > Bacilli > Virgibacillus)
Projected from a reference pathway through KEGG orthologs, so not all of it need apply to this organism.
Class: Pathway map

[Fatty acid biosynthesis, elongation (module M00083, complete in this genome)]
1) Acetyl-[acyl-carrier protein] + Malonyl-[acyl-carrier protein] <=> Acetoacetyl-[acp]. Acetyl-[acyl-carrier protein] + Malonyl-[acyl-carrier protein] <=> Acetoacetyl-[acp] + CO2 + Acyl-carrier protein (R04355, EC 2.3.1.179). Catalysed by 3-oxoacyl-[acyl-carrier-protein] synthase II: BKP57_03630.
2) Acetoacetyl-[acp] <=> (3R)-3-Hydroxybutanoyl-[acyl-carrier protein]. (3R)-3-Hydroxybutanoyl-[acyl-carrier protein] + NADP+ <=> Acetoacetyl-[acp] + NADPH + H+ (R04533, EC 1.1.1.100). Catalysed by 3-oxoacyl-[acyl-carrier protein] reductase: BKP57_11675, BKP57_16110, BKP57_16970, BKP57_19745, BKP57_20235.
3) (3R)-3-Hydroxybutanoyl-[acyl-carrier protein] <=> But-2-enoyl-[acyl-carrier protein]. (3R)-3-Hydroxybutanoyl-[acyl-carrier protein] <=> But-2-enoyl-[acyl-carrier protein] + H2O (R04428, EC 4.2.1.59). Catalysed by 3-hydroxyacyl-[acyl-carrier-protein] dehydratase: BKP57_08135.
4) But-2-enoyl-[acyl-carrier protein] <=> Butyryl-[acp]. Butyryl-[acp] + NAD+ <=> But-2-enoyl-[acyl-carrier protein] + NADH + H+ (R04429, EC 1.3.1.9). Catalysed by enoyl-[acyl-carrier protein] reductase I: BKP57_12075; enoyl-[acyl-carrier protein] reductase II: BKP57_16025. Alternatively: Butyryl-[acp] + NADP+ <=> But-2-enoyl-[acyl-carrier protein] + NADPH + H+ (R04430, EC 1.3.1.10). Catalysed by enoyl-[acyl-carrier protein] reductase I: BKP57_12075.
5) Butyryl-[acp] + Malonyl-[acyl-carrier protein] <=> 3-Oxohexanoyl-[acp]. Butyryl-[acp] + Malonyl-[acyl-carrier protein] <=> 3-Oxohexanoyl-[acp] + CO2 + Acyl-carrier protein (R04952, EC 2.3.1.179). Catalysed by 3-oxoacyl-[acyl-carrier-protein] synthase II: BKP57_03630.
6) 3-Oxohexanoyl-[acp] <=> (3R)-3-Hydroxyhexanoyl-[acyl-carrier protein]. (3R)-3-Hydroxyhexanoyl-[acyl-carrier protein] + NADP+ <=> 3-Oxohexanoyl-[acp] + NADPH + H+ (R04953, EC 1.1.1.100). Catalysed by 3-oxoacyl-[acyl-carrier protein] reductase: BKP57_11675, BKP57_16110, BKP57_16970, BKP57_19745, BKP57_20235.
7) (3R)-3-Hydroxyhexanoyl-[acyl-carrier protein] <=> trans-Hex-2-enoyl-[acp]. (3R)-3-Hydroxyhexanoyl-[acyl-carrier protein] <=> trans-Hex-2-enoyl-[acp] + H2O (R04954, EC 4.2.1.59). Catalysed by 3-hydroxyacyl-[acyl-carrier-protein] dehydratase: BKP57_08135.
8) trans-Hex-2-enoyl-[acp] <=> Hexanoyl-[acp]. Hexanoyl-[acp] + NAD+ <=> trans-Hex-2-enoyl-[acp] + NADH + H+ (R04955, EC 1.3.1.9). Catalysed by enoyl-[acyl-carrier protein] reductase I: BKP57_12075; enoyl-[acyl-carrier protein] reductase II: BKP57_16025. Alternatively: Hexanoyl-[acp] + NADP+ <=> trans-Hex-2-enoyl-[acp] + NADPH + H+ (R04956, EC 1.3.1.10). Catalysed by enoyl-[acyl-carrier protein] reductase I: BKP57_12075.
9) Hexanoyl-[acp] + Malonyl-[acyl-carrier protein] <=> 3-Oxooctanoyl-[acp]. Hexanoyl-[acp] + Malonyl-[acyl-carrier protein] <=> 3-Oxooctanoyl-[acp] + CO2 + Acyl-carrier protein (R04957, EC 2.3.1.179). Catalysed by 3-oxoacyl-[acyl-carrier-protein] synthase II: BKP57_03630.
10) 3-Oxooctanoyl-[acp] <=> (3R)-3-Hydroxyoctanoyl-[acyl-carrier protein]. (3R)-3-Hydroxyoctanoyl-[acyl-carrier protein] + NADP+ <=> 3-Oxooctanoyl-[acp] + NADPH + H+ (R04536, EC 1.1.1.100). Catalysed by 3-oxoacyl-[acyl-carrier protein] reductase: BKP57_11675, BKP57_16110, BKP57_16970, BKP57_19745, BKP57_20235.
11) (3R)-3-Hydroxyoctanoyl-[acyl-carrier protein] <=> trans-Oct-2-enoyl-[acp]. (3R)-3-Hydroxyoctanoyl-[acyl-carrier protein] <=> trans-Oct-2-enoyl-[acp] + H2O (R04537, EC 4.2.1.59). Catalysed by 3-hydroxyacyl-[acyl-carrier-protein] dehydratase: BKP57_08135.
12) trans-Oct-2-enoyl-[acp] <=> Octanoyl-[acp]. Octanoyl-[acp] + NAD+ <=> trans-Oct-2-enoyl-[acp] + NADH + H+ (R04958, EC 1.3.1.9). Catalysed by enoyl-[acyl-carrier protein] reductase I: BKP57_12075; enoyl-[acyl-carrier protein] reductase II: BKP57_16025. Alternatively: Octanoyl-[acp] + NADP+ <=> trans-Oct-2-enoyl-[acp] + NADPH + H+ (R04959, EC 1.3.1.10). Catalysed by enoyl-[acyl-carrier protein] reductase I: BKP57_12075.
13) Octanoyl-[acp] + Malonyl-[acyl-carrier protein] <=> 3-Oxodecanoyl-[acp]. Octanoyl-[acp] + Malonyl-[acyl-carrier protein] <=> 3-Oxodecanoyl-[acp] + CO2 + Acyl-carrier protein (R04960, EC 2.3.1.179). Catalysed by 3-oxoacyl-[acyl-carrier-protein] synthase II: BKP57_03630.
14) 3-Oxodecanoyl-[acp] <=> (3R)-3-Hydroxydecanoyl-[acyl-carrier protein]. (3R)-3-Hydroxydecanoyl-[acyl-carrier protein] + NADP+ <=> 3-Oxodecanoyl-[acp] + NADPH (R04534, EC 1.1.1.100). Catalysed by 3-oxoacyl-[acyl-carrier protein] reductase: BKP57_11675, BKP57_16110, BKP57_16970, BKP57_19745, BKP57_20235.
15) (3R)-3-Hydroxydecanoyl-[acyl-carrier protein] <=> trans-Dec-2-enoyl-[acp]. (3R)-3-Hydroxydecanoyl-[acyl-carrier protein] <=> trans-Dec-2-enoyl-[acp] + H2O (R04535, EC 4.2.1.59). Catalysed by 3-hydroxyacyl-[acyl-carrier-protein] dehydratase: BKP57_08135.
16) trans-Dec-2-enoyl-[acp] <=> Decanoyl-[acp]. Decanoyl-[acp] + NAD+ <=> trans-Dec-2-enoyl-[acp] + NADH + H+ (R04961, EC 1.3.1.9). Catalysed by enoyl-[acyl-carrier protein] reductase I: BKP57_12075; enoyl-[acyl-carrier protein] reductase II: BKP57_16025. Alternatively: Decanoyl-[acp] + NADP+ <=> trans-Dec-2-enoyl-[acp] + NADPH + H+ (R04962, EC 1.3.1.10). Catalysed by enoyl-[acyl-carrier protein] reductase I: BKP57_12075.
17) Decanoyl-[acp] + Malonyl-[acyl-carrier protein] <=> 3-Oxododecanoyl-[acp]. Decanoyl-[acp] + Malonyl-[acyl-carrier protein] <=> 3-Oxododecanoyl-[acp] + CO2 + Acyl-carrier protein (R04963, EC 2.3.1.179). Catalysed by 3-oxoacyl-[acyl-carrier-protein] synthase II: BKP57_03630.
18) 3-Oxododecanoyl-[acp] <=> (3R)-3-Hydroxydodecanoyl-[acyl-carrier protein]. (3R)-3-Hydroxydodecanoyl-[acyl-carrier protein] + NADP+ <=> 3-Oxododecanoyl-[acp] + NADPH + H+ (R04964, EC 1.1.1.100). Catalysed by 3-oxoacyl-[acyl-carrier protein] reductase: BKP57_11675, BKP57_16110, BKP57_16970, BKP57_19745, BKP57_20235.
19) (3R)-3-Hydroxydodecanoyl-[acyl-carrier protein] <=> trans-Dodec-2-enoyl-[acp]. (3R)-3-Hydroxydodecanoyl-[acyl-carrier protein] <=> trans-Dodec-2-enoyl-[acp] + H2O (R04965, EC 4.2.1.59). Catalysed by 3-hydroxyacyl-[acyl-carrier-protein] dehydratase: BKP57_08135.
20) trans-Dodec-2-enoyl-[acp] <=> Dodecanoyl-[acyl-carrier protein]. Dodecanoyl-[acyl-carrier protein] + NAD+ <=> trans-Dodec-2-enoyl-[acp] + NADH + H+ (R04724, EC 1.3.1.9). Catalysed by enoyl-[acyl-carrier protein] reductase I: BKP57_12075; enoyl-[acyl-carrier protein] reductase II: BKP57_16025. Alternatively: Dodecanoyl-[acyl-carrier protein] + NADP+ <=> trans-Dodec-2-enoyl-[acp] + NADPH + H+ (R04725, EC 1.3.1.10). Catalysed by enoyl-[acyl-carrier protein] reductase I: BKP57_12075.
21) Dodecanoyl-[acyl-carrier protein] + Malonyl-[acyl-carrier protein] <=> 3-Oxotetradecanoyl-[acp]. Dodecanoyl-[acyl-carrier protein] + Malonyl-[acyl-carrier protein] <=> 3-Oxotetradecanoyl-[acp] + CO2 + Acyl-carrier protein (R04726, EC 2.3.1.179). Catalysed by 3-oxoacyl-[acyl-carrier-protein] synthase II: BKP57_03630.
22) 3-Oxotetradecanoyl-[acp] <=> (3R)-3-Hydroxytetradecanoyl-[acyl-carrier protein]. (3R)-3-Hydroxytetradecanoyl-[acyl-carrier protein] + NADP+ <=> 3-Oxotetradecanoyl-[acp] + NADPH + H+ (R04566, EC 1.1.1.100). Catalysed by 3-oxoacyl-[acyl-carrier protein] reductase: BKP57_11675, BKP57_16110, BKP57_16970, BKP57_19745, BKP57_20235.
23) (3R)-3-Hydroxytetradecanoyl-[acyl-carrier protein] <=> trans-Tetradec-2-enoyl-[acp]. (3R)-3-Hydroxytetradecanoyl-[acyl-carrier protein] <=> trans-Tetradec-2-enoyl-[acp] + H2O (R04568, EC 4.2.1.59). Catalysed by 3-hydroxyacyl-[acyl-carrier-protein] dehydratase: BKP57_08135.
24) trans-Tetradec-2-enoyl-[acp] <=> Tetradecanoyl-[acp]. Tetradecanoyl-[acp] + NAD+ <=> trans-Tetradec-2-enoyl-[acp] + NADH + H+ (R04966, EC 1.3.1.9). Catalysed by enoyl-[acyl-carrier protein] reductase I: BKP57_12075; enoyl-[acyl-carrier protein] reductase II: BKP57_16025. Alternatively: Tetradecanoyl-[acp] + NADP+ <=> trans-Tetradec-2-enoyl-[acp] + NADPH + H+ (R04967, EC 1.3.1.10). Catalysed by enoyl-[acyl-carrier protein] reductase I: BKP57_12075.
25) Tetradecanoyl-[acp] + Malonyl-[acyl-carrier protein] <=> 3-Oxohexadecanoyl-[acp]. Tetradecanoyl-[acp] + Malonyl-[acyl-carrier protein] <=> 3-Oxohexadecanoyl-[acp] + CO2 + Acyl-carrier protein (R04968, EC 2.3.1.179). Catalysed by 3-oxoacyl-[acyl-carrier-protein] synthase II: BKP57_03630.
26) 3-Oxohexadecanoyl-[acp] <=> (3R)-3-Hydroxypalmitoyl-[acyl-carrier protein]. (3R)-3-Hydroxypalmitoyl-[acyl-carrier protein] + NADP+ <=> 3-Oxohexadecanoyl-[acp] + NADPH + H+ (R04543, EC 1.1.1.100). Catalysed by 3-oxoacyl-[acyl-carrier protein] reductase: BKP57_11675, BKP57_16110, BKP57_16970, BKP57_19745, BKP57_20235.
27) (3R)-3-Hydroxypalmitoyl-[acyl-carrier protein] <=> trans-Hexadec-2-enoyl-[acp]. (3R)-3-Hydroxypalmitoyl-[acyl-carrier protein] <=> trans-Hexadec-2-enoyl-[acp] + H2O (R04544, EC 4.2.1.59). Catalysed by 3-hydroxyacyl-[acyl-carrier-protein] dehydratase: BKP57_08135.
28) trans-Hexadec-2-enoyl-[acp] <=> Hexadecanoyl-[acp]. Hexadecanoyl-[acp] + NAD+ <=> trans-Hexadec-2-enoyl-[acp] + NADH + H+ (R04969, EC 1.3.1.9). Catalysed by enoyl-[acyl-carrier protein] reductase I: BKP57_12075; enoyl-[acyl-carrier protein] reductase II: BKP57_16025. Alternatively: Hexadecanoyl-[acp] + NADP+ <=> trans-Hexadec-2-enoyl-[acp] + NADPH + H+ (R04970, EC 1.3.1.10). Catalysed by enoyl-[acyl-carrier protein] reductase I: BKP57_12075.

[beta-Oxidation (module M00087, complete in this genome)]
1) Palmitoyl-CoA <=> trans-Hexadec-2-enoyl-CoA. Palmitoyl-CoA + FAD <=> trans-Hexadec-2-enoyl-CoA + FADH2 (R01279, EC 1.3.8.7). Catalysed by acyl-CoA dehydrogenase: BKP57_16445.
2) trans-Hexadec-2-enoyl-CoA <=> (S)-3-Hydroxyhexadecanoyl-CoA. (S)-3-Hydroxyhexadecanoyl-CoA <=> trans-Hexadec-2-enoyl-CoA + H2O (R04738, EC 4.2.1.17). Catalysed by enoyl-CoA hydratase: BKP57_15990; enoyl-CoA hydratase: BKP57_02290, BKP57_04435.
3) (S)-3-Hydroxyhexadecanoyl-CoA <=> 3-Oxopalmitoyl-CoA. (S)-3-Hydroxyhexadecanoyl-CoA + NAD+ <=> 3-Oxopalmitoyl-CoA + NADH + H+ (R04737, EC 1.1.1.35). Catalysed by 3-hydroxyacyl-CoA dehydrogenase: BKP57_18140.
4) 3-Oxopalmitoyl-CoA <=> Tetradecanoyl-CoA + Acetyl-CoA. Tetradecanoyl-CoA + Acetyl-CoA <=> CoA + 3-Oxopalmitoyl-CoA (R03991, EC 2.3.1.16). Catalysed by acetyl-CoA acyltransferase: BKP57_16450, BKP57_18145.
5) Tetradecanoyl-CoA <=> trans-Tetradec-2-enoyl-CoA. Tetradecanoyl-CoA + FAD <=> trans-Tetradec-2-enoyl-CoA + FADH2 (R03990, EC 1.3.8.7). Catalysed by acyl-CoA dehydrogenase: BKP57_16445.
6) trans-Tetradec-2-enoyl-CoA <=> (S)-3-Hydroxytetradecanoyl-CoA. (S)-3-Hydroxytetradecanoyl-CoA <=> trans-Tetradec-2-enoyl-CoA + H2O (R04740, EC 4.2.1.17). Catalysed by enoyl-CoA hydratase: BKP57_15990; enoyl-CoA hydratase: BKP57_02290, BKP57_04435.
7) (S)-3-Hydroxytetradecanoyl-CoA <=> 3-Oxotetradecanoyl-CoA. (S)-3-Hydroxytetradecanoyl-CoA + NAD+ <=> 3-Oxotetradecanoyl-CoA + NADH (R04739, EC 1.1.1.35). Catalysed by 3-hydroxyacyl-CoA dehydrogenase: BKP57_18140.
8) 3-Oxotetradecanoyl-CoA <=> Lauroyl-CoA + Acetyl-CoA. Lauroyl-CoA + Acetyl-CoA <=> CoA + 3-Oxotetradecanoyl-CoA (R03858, EC 2.3.1.16). Catalysed by acetyl-CoA acyltransferase: BKP57_16450, BKP57_18145.
9) Lauroyl-CoA <=> 2-trans-Dodecenoyl-CoA. Lauroyl-CoA + FAD <=> 2-trans-Dodecenoyl-CoA + FADH2 (R03857, EC 1.3.8.7). Catalysed by acyl-CoA dehydrogenase: BKP57_16445.
10) 2-trans-Dodecenoyl-CoA <=> (S)-3-Hydroxydodecanoyl-CoA. (S)-3-Hydroxydodecanoyl-CoA <=> 2-trans-Dodecenoyl-CoA + H2O (R04170, EC 4.2.1.17). Catalysed by enoyl-CoA hydratase: BKP57_15990; enoyl-CoA hydratase: BKP57_02290, BKP57_04435.
11) (S)-3-Hydroxydodecanoyl-CoA <=> 3-Oxododecanoyl-CoA. (S)-3-Hydroxydodecanoyl-CoA + NAD+ <=> 3-Oxododecanoyl-CoA + NADH + H+ (R04741, EC 1.1.1.35). Catalysed by 3-hydroxyacyl-CoA dehydrogenase: BKP57_18140.
12) 3-Oxododecanoyl-CoA <=> Decanoyl-CoA + Acetyl-CoA. Decanoyl-CoA + Acetyl-CoA <=> CoA + 3-Oxododecanoyl-CoA (R04742, EC 2.3.1.16). Catalysed by acetyl-CoA acyltransferase: BKP57_16450, BKP57_18145.
13) Decanoyl-CoA <=> trans-Dec-2-enoyl-CoA. Decanoyl-CoA + FAD <=> trans-Dec-2-enoyl-CoA + FADH2 (R04754, EC 1.3.8.7). Catalysed by acyl-CoA dehydrogenase: BKP57_16445.
14) trans-Dec-2-enoyl-CoA <=> (S)-Hydroxydecanoyl-CoA. (S)-Hydroxydecanoyl-CoA <=> trans-Dec-2-enoyl-CoA + H2O (R04744, EC 4.2.1.17). Catalysed by enoyl-CoA hydratase: BKP57_15990; enoyl-CoA hydratase: BKP57_02290, BKP57_04435.
15) (S)-Hydroxydecanoyl-CoA <=> 3-Oxodecanoyl-CoA. (S)-Hydroxydecanoyl-CoA + NAD+ <=> 3-Oxodecanoyl-CoA + NADH + H+ (R04743, EC 1.1.1.35). Catalysed by 3-hydroxyacyl-CoA dehydrogenase: BKP57_18140.
16) 3-Oxodecanoyl-CoA <=> Octanoyl-CoA + Acetyl-CoA. Octanoyl-CoA + Acetyl-CoA <=> CoA + 3-Oxodecanoyl-CoA (R03778, EC 2.3.1.16). Catalysed by acetyl-CoA acyltransferase: BKP57_16450, BKP57_18145.
17) Octanoyl-CoA <=> trans-Oct-2-enoyl-CoA. Octanoyl-CoA + FAD <=> trans-Oct-2-enoyl-CoA + FADH2 (R03777, EC 1.3.8.7). Catalysed by acyl-CoA dehydrogenase: BKP57_16445.
18) trans-Oct-2-enoyl-CoA <=> (S)-3-Hydroxyoctanoyl-CoA. (S)-3-Hydroxyoctanoyl-CoA <=> trans-Oct-2-enoyl-CoA + H2O (R04746, EC 4.2.1.17). Catalysed by enoyl-CoA hydratase: BKP57_15990; enoyl-CoA hydratase: BKP57_02290, BKP57_04435.
19) (S)-3-Hydroxyoctanoyl-CoA <=> 3-Oxooctanoyl-CoA. (S)-3-Hydroxyoctanoyl-CoA + NAD+ <=> 3-Oxooctanoyl-CoA + NADH + H+ (R04745, EC 1.1.1.35). Catalysed by 3-hydroxyacyl-CoA dehydrogenase: BKP57_18140.
20) 3-Oxooctanoyl-CoA <=> Hexanoyl-CoA + Acetyl-CoA. Hexanoyl-CoA + Acetyl-CoA <=> CoA + 3-Oxooctanoyl-CoA (R04747, EC 2.3.1.16). Catalysed by acetyl-CoA acyltransferase: BKP57_16450, BKP57_18145.
21) Hexanoyl-CoA <=> trans-Hex-2-enoyl-CoA. Hexanoyl-CoA + FAD <=> trans-Hex-2-enoyl-CoA + FADH2 (R04751, EC 1.3.8.1, 1.3.8.7). Catalysed by butyryl-CoA dehydrogenase: BKP57_08405; acyl-CoA dehydrogenase: BKP57_16445.
22) trans-Hex-2-enoyl-CoA <=> (S)-Hydroxyhexanoyl-CoA. (S)-Hydroxyhexanoyl-CoA <=> trans-Hex-2-enoyl-CoA + H2O (R04749, EC 4.2.1.17). Catalysed by enoyl-CoA hydratase: BKP57_15990.
23) (S)-Hydroxyhexanoyl-CoA <=> 3-Oxohexanoyl-CoA. (S)-Hydroxyhexanoyl-CoA + NAD+ <=> 3-Oxohexanoyl-CoA + NADH + H+ (R04748, EC 1.1.1.35). Catalysed by 3-hydroxyacyl-CoA dehydrogenase: BKP57_18140.
24) 3-Oxohexanoyl-CoA <=> Butanoyl-CoA + Acetyl-CoA. Acetyl-CoA + Butanoyl-CoA <=> CoA + 3-Oxohexanoyl-CoA (R01177, EC 2.3.1.16, 2.3.1.9). Catalysed by acetyl-CoA C-acetyltransferase: BKP57_08420; acetyl-CoA acyltransferase: BKP57_16450, BKP57_18145.
25) Butanoyl-CoA <=> Crotonoyl-CoA. Butanoyl-CoA + FAD <=> FADH2 + Crotonoyl-CoA (R01175, EC 1.3.8.1, 1.3.8.7). Catalysed by butyryl-CoA dehydrogenase: BKP57_08405; acyl-CoA dehydrogenase: BKP57_16445.
26) Crotonoyl-CoA <=> (S)-3-Hydroxybutanoyl-CoA. (S)-3-Hydroxybutanoyl-CoA <=> Crotonoyl-CoA + H2O (R03026, EC 4.2.1.150, 4.2.1.17). Catalysed by enoyl-CoA hydratase: BKP57_15990; short-chain-enoyl-CoA hydratase: BKP57_15245, BKP57_16015, BKP57_20780; enoyl-CoA hydratase: BKP57_02290, BKP57_04435.
27) (S)-3-Hydroxybutanoyl-CoA <=> Acetoacetyl-CoA. (S)-3-Hydroxybutanoyl-CoA + NAD+ <=> Acetoacetyl-CoA + NADH + H+ (R01975, EC 1.1.1.35). Catalysed by 3-hydroxyacyl-CoA dehydrogenase: BKP57_18140.
28) Acetoacetyl-CoA <=> Acetyl-CoA. 2 Acetyl-CoA <=> CoA + Acetoacetyl-CoA (R00238, EC 2.3.1.16, 2.3.1.9). Catalysed by acetyl-CoA C-acetyltransferase: BKP57_08420; acetyl-CoA acyltransferase: BKP57_16450, BKP57_18145.

[Citrate cycle (TCA cycle, Krebs cycle) (module M00009, complete in this genome)]
1) Acetyl-CoA + Oxaloacetate <=> Citrate. Citrate + CoA <=> Acetyl-CoA + H2O + Oxaloacetate (R00351, EC 2.3.3.1, 2.3.3.5). Catalysed by citrate synthase: BKP57_02515, BKP57_05660.
2) Citrate <=> Isocitrate. Citrate <=> cis-Aconitate + H2O (R01325, EC 4.2.1.3). Catalysed by aconitate hydratase: BKP57_20685. Then: Isocitrate <=> cis-Aconitate + H2O (R01900, EC 4.2.1.3). Catalysed by aconitate hydratase: BKP57_20685. Alternatively: Citrate <=> Isocitrate (R01324, EC 4.2.1.3). Catalysed by aconitate hydratase: BKP57_20685.
3) Isocitrate <=> 2-Oxoglutarate. Isocitrate + NADP+ <=> Oxalosuccinate + NADPH + H+ (R01899, EC 1.1.1.42). Catalysed by isocitrate dehydrogenase: BKP57_02510. Then: Oxalosuccinate <=> 2-Oxoglutarate + CO2 (R00268, EC 1.1.1.42). Catalysed by isocitrate dehydrogenase: BKP57_02510. Alternatively: Isocitrate + NADP+ <=> 2-Oxoglutarate + CO2 + NADPH + H+ (R00267, EC 1.1.1.42). Catalysed by isocitrate dehydrogenase: BKP57_02510.
4) 2-Oxoglutarate + Enzyme N6-(lipoyl)lysine => [Dihydrolipoyllysine-residue succinyltransferase] S-succinyldihydrolipoyllysine. 2-Oxoglutarate + Thiamin diphosphate <=> 3-Carboxy-1-hydroxypropyl-ThPP + CO2 (R00621, EC 1.2.4.2). Catalysed by 2-oxoglutarate dehydrogenase E1 component: BKP57_04210. Then: 3-Carboxy-1-hydroxypropyl-ThPP + Enzyme N6-(lipoyl)lysine <=> [Dihydrolipoyllysine-residue succinyltransferase] S-succinyldihydrolipoyllysine + Thiamin diphosphate (R03316, EC 1.2.4.2). Catalysed by 2-oxoglutarate dehydrogenase E1 component: BKP57_04210. Alternatively: 2-Oxoglutarate + Enzyme N6-(lipoyl)lysine <=> [Dihydrolipoyllysine-residue succinyltransferase] S-succinyldihydrolipoyllysine + CO2 (R01700, EC 1.2.4.2). Catalysed by 2-oxoglutarate dehydrogenase E1 component: BKP57_04210.
5) [Dihydrolipoyllysine-residue succinyltransferase] S-succinyldihydrolipoyllysine => Succinyl-CoA + Enzyme N6-(dihydrolipoyl)lysine. Succinyl-CoA + Enzyme N6-(dihydrolipoyl)lysine <=> CoA + [Dihydrolipoyllysine-residue succinyltransferase] S-succinyldihydrolipoyllysine (R02570, EC 2.3.1.61). Catalysed by 2-oxoglutarate dehydrogenase E2 component (dihydrolipoamide succinyltransferase): BKP57_04205.
6) Enzyme N6-(dihydrolipoyl)lysine <=> Enzyme N6-(lipoyl)lysine. Enzyme N6-(dihydrolipoyl)lysine + NAD+ <=> Enzyme N6-(lipoyl)lysine + NADH + H+ (R07618, EC 1.8.1.4). Catalysed by dihydrolipoyl dehydrogenase: BKP57_00600, BKP57_13075, BKP57_19200.
7) Succinyl-CoA <=> Succinate. ATP + Succinate + CoA <=> ADP + Orthophosphate + Succinyl-CoA (R00405, EC 6.2.1.5). Catalysed by succinyl-CoA synthetase alpha subunit: BKP57_19845; succinyl-CoA synthetase beta subunit: BKP57_19840. Alternatively: Succinyl-CoA + Acetate <=> Acetyl-CoA + Succinate (R10343, EC 2.8.3.18). Catalysed by succinyl-CoA:acetate CoA-transferase: BKP57_09050.
8) Succinate <=> Fumarate. Quinone + Succinate <=> Hydroquinone + Fumarate (R02164, EC 1.3.5.1). Catalysed by succinate dehydrogenase flavoprotein subunit: BKP57_02255; succinate dehydrogenase iron-sulfur subunit: BKP57_02250; succinate dehydrogenase cytochrome b subunit: BKP57_02260.
9) Fumarate <=> (S)-Malate. (S)-Malate <=> Fumarate + H2O (R01082, EC 4.2.1.2). Catalysed by fumarate hydratase, class II: BKP57_04070.
10) (S)-Malate <=> Oxaloacetate. (S)-Malate + NAD+ <=> Oxaloacetate + NADH + H+ (R00342, EC 1.1.1.37). Catalysed by malate dehydrogenase: BKP57_02505.

[Catechol meta-cleavage, catechol => acetyl-CoA / 4-methylcatechol => propanoyl-CoA (module M00569, complete in this genome)]
1) Catechol <=> 2-Hydroxymuconate semialdehyde. Catechol + Oxygen <=> 2-Hydroxymuconate semialdehyde (R00816, EC 1.13.11.2). Catalysed by catechol 2,3-dioxygenase: BKP57_09410.
2) 2-Hydroxymuconate semialdehyde <=> 2-Hydroxymuconate. 2-Hydroxymuconate semialdehyde + NAD+ + H2O <=> 2-Hydroxymuconate + NADH + H+ (R02762, EC 1.2.1.85). Catalysed by aminomuconate-semialdehyde/2-hydroxymuconate-6-semialdehyde dehydrogenase: BKP57_09395.
3) 2-Hydroxymuconate <=> gamma-Oxalocrotonate (R03966, EC 5.3.2.6). Catalysed by 4-oxalocrotonate tautomerase: BKP57_09370.
4) gamma-Oxalocrotonate <=> 2-Hydroxy-2,4-pentadienoate. gamma-Oxalocrotonate <=> 2-Hydroxy-2,4-pentadienoate + CO2 (R02602, EC 4.1.1.77). Catalysed by 2-oxo-3-hexenedioate decarboxylase: BKP57_09375.
5) 2-Hydroxy-2,4-pentadienoate <=> 4-Hydroxy-2-oxopentanoate. 2-Hydroxy-2,4-pentadienoate + H2O <=> 4-Hydroxy-2-oxopentanoate (R02601, EC 4.2.1.80). Catalysed by 2-keto-4-pentenoate hydratase: BKP57_09390.
6) 4-Hydroxy-2-oxopentanoate <=> Pyruvate + Acetaldehyde. Acetaldehyde + Pyruvate <=> 4-Hydroxy-2-oxopentanoate (R00750, EC 4.1.3.39). Catalysed by 4-hydroxy 2-oxovalerate aldolase: BKP57_09380.
7) Acetaldehyde <=> Acetyl-CoA. Acetaldehyde + CoA + NAD+ <=> Acetyl-CoA + NADH + H+ (R00228, EC 1.2.1.10). Catalysed by acetaldehyde dehydrogenase (acetylating): BKP57_14165, BKP57_16060; acetaldehyde dehydrogenase / alcohol dehydrogenase: BKP57_02910; acetaldehyde/propanal dehydrogenase: BKP57_09385.
8) New starting compound: 4-Methylcatechol <=> 2-Hydroxy-5-methyl-cis,cis-muconic semialdehyde. 4-Methylcatechol + Oxygen <=> 2-Hydroxy-5-methyl-cis,cis-muconic semialdehyde (R05295, EC 1.13.11.2). Catalysed by catechol 2,3-dioxygenase: BKP57_09410.
9) 2-Hydroxy-5-methyl-cis,cis-muconic semialdehyde <=> 2-Hydroxy-5-methyl-cis,cis-muconate. 2-Hydroxy-5-methyl-cis,cis-muconic semialdehyde + NAD+ + H2O <=> 2-Hydroxy-5-methyl-cis,cis-muconate + NADH + H+ (R05353, EC 1.2.1.85). Catalysed by aminomuconate-semialdehyde/2-hydroxymuconate-6-semialdehyde dehydrogenase: BKP57_09395.
10) 2-Hydroxy-5-methyl-cis,cis-muconate <=> 2-Oxo-5-methyl-cis-muconate (R05389, EC 5.3.2.6). Catalysed by 4-oxalocrotonate tautomerase: BKP57_09370.
11) 2-Oxo-5-methyl-cis-muconate <=> 2-Hydroxy-cis-hex-2,4-dienoate. 2-Oxo-5-methyl-cis-muconate <=> 2-Hydroxy-cis-hex-2,4-dienoate + CO2 (R05374, EC 4.1.1.77). Catalysed by 2-oxo-3-hexenedioate decarboxylase: BKP57_09375.
12) 2-Hydroxy-cis-hex-2,4-dienoate <=> 4-Hydroxy-2-oxohexanoic acid. Reaction R05864. No gene is listed for this step.
13) 4-Hydroxy-2-oxohexanoic acid <=> Pyruvate + Propanal. Reaction R05298. No gene is listed for this step.
14) Propanal <=> Propanoyl-CoA. Propanal + NAD+ + CoA <=> Propanoyl-CoA + NADH + H+ (R09097, EC 1.2.1.87). Catalysed by acetaldehyde/propanal dehydrogenase: BKP57_09385.

[Valine/isoleucine biosynthesis, pyruvate => valine / 2-oxobutanoate => isoleucine (module M00019, complete in this genome)]
1) Pyruvate <=> (S)-2-Acetolactate. (S)-2-Acetolactate + CO2 <=> 2 Pyruvate (R00226, EC 2.2.1.6). Catalysed by acetolactate synthase I/II/III large subunit: BKP57_05415, BKP57_16700; acetolactate synthase I/III small subunit: BKP57_16705.
2) (S)-2-Acetolactate <=> 3-Hydroxy-3-methyl-2-oxobutanoic acid (R05071, EC 1.1.1.86). Catalysed by ketol-acid reductoisomerase: BKP57_16710.
3) 3-Hydroxy-3-methyl-2-oxobutanoic acid => (R)-2,3-Dihydroxy-3-methylbutanoate. (R)-2,3-Dihydroxy-3-methylbutanoate + NADP+ <=> 3-Hydroxy-3-methyl-2-oxobutanoic acid + NADPH + H+ (R04440, EC 1.1.1.86). Catalysed by ketol-acid reductoisomerase: BKP57_16710.
- Alternative to steps 2-3: (S)-2-Acetolactate => (R)-2,3-Dihydroxy-3-methylbutanoate. (R)-2,3-Dihydroxy-3-methylbutanoate + NADP+ <=> (S)-2-Acetolactate + NADPH + H+ (R04439, EC 1.1.1.86). Catalysed by ketol-acid reductoisomerase: BKP57_16710.
4) (R)-2,3-Dihydroxy-3-methylbutanoate <=> 3-Methyl-2-oxobutanoic acid. (R)-2,3-Dihydroxy-3-methylbutanoate <=> 3-Methyl-2-oxobutanoic acid + H2O (R04441, EC 4.2.1.9). Catalysed by dihydroxy-acid dehydratase: BKP57_16695.
5) 3-Methyl-2-oxobutanoic acid <=> L-Valine. L-Valine + 2-Oxoglutarate <=> 3-Methyl-2-oxobutanoic acid + L-Glutamate (R01214, EC 2.6.1.42). Catalysed by branched-chain amino acid aminotransferase: BKP57_04590.
6) New starting compound: 2-Oxobutanoate <=> (S)-2-Aceto-2-hydroxybutanoate. Pyruvate + 2-Oxobutanoate <=> (S)-2-Aceto-2-hydroxybutanoate + CO2 (R08648, EC 2.2.1.6). Catalysed by acetolactate synthase I/II/III large subunit: BKP57_05415, BKP57_16700; acetolactate synthase I/III small subunit: BKP57_16705.
7) (S)-2-Aceto-2-hydroxybutanoate <=> (R)-3-Hydroxy-3-methyl-2-oxopentanoate (R05069, EC 1.1.1.86). Catalysed by ketol-acid reductoisomerase: BKP57_16710.
8) (R)-3-Hydroxy-3-methyl-2-oxopentanoate => (R)-2,3-Dihydroxy-3-methylpentanoate. (R)-2,3-Dihydroxy-3-methylpentanoate + NADP+ <=> (R)-3-Hydroxy-3-methyl-2-oxopentanoate + NADPH + H+ (R05068, EC 1.1.1.86). Catalysed by ketol-acid reductoisomerase: BKP57_16710.
9) (R)-2,3-Dihydroxy-3-methylpentanoate <=> (S)-3-Methyl-2-oxopentanoic acid. (R)-2,3-Dihydroxy-3-methylpentanoate <=> (S)-3-Methyl-2-oxopentanoic acid + H2O (R05070, EC 4.2.1.9). Catalysed by dihydroxy-acid dehydratase: BKP57_16695.
10) (S)-3-Methyl-2-oxopentanoic acid <=> L-Isoleucine. L-Isoleucine + 2-Oxoglutarate <=> (S)-3-Methyl-2-oxopentanoic acid + L-Glutamate (R02199, EC 2.6.1.42). Catalysed by branched-chain amino acid aminotransferase: BKP57_04590.

[De novo purine biosynthesis, PRPP + glutamine => IMP (module M00048, complete in this genome)]
1) 5-Phospho-alpha-D-ribose 1-diphosphate + L-Glutamine <=> 5-Phosphoribosylamine. 5-Phosphoribosylamine + Diphosphate + L-Glutamate <=> L-Glutamine + 5-Phospho-alpha-D-ribose 1-diphosphate + H2O (R01072, EC 2.4.2.14). Catalysed by amidophosphoribosyltransferase: BKP57_06015.
2) 5-Phosphoribosylamine <=> 5'-Phosphoribosylglycinamide. ATP + 5-Phosphoribosylamine + Glycine <=> ADP + Orthophosphate + 5'-Phosphoribosylglycinamide (R04144, EC 6.3.4.13). Catalysed by phosphoribosylamine---glycine ligase: BKP57_05995.
3) 5'-Phosphoribosylglycinamide <=> 5'-Phosphoribosyl-N-formylglycinamide. 10-Formyltetrahydrofolate + 5'-Phosphoribosylglycinamide <=> Tetrahydrofolate + 5'-Phosphoribosyl-N-formylglycinamide (R04325, EC 2.1.2.2). Catalysed by phosphoribosylglycinamide formyltransferase 1: BKP57_06005.
4) 5'-Phosphoribosyl-N-formylglycinamide <=> 2-(Formamido)-N1-(5'-phosphoribosyl)acetamidine. ATP + 5'-Phosphoribosyl-N-formylglycinamide + L-Glutamine + H2O <=> ADP + Orthophosphate + 2-(Formamido)-N1-(5'-phosphoribosyl)acetamidine + L-Glutamate (R04463, EC 6.3.5.3). Catalysed by phosphoribosylformylglycinamidine synthase subunit PurS: BKP57_06030; phosphoribosylformylglycinamidine synthase subunit PurQ / glutaminase: BKP57_06025; phosphoribosylformylglycinamidine synthase subunit PurL: BKP57_06020.
5) 2-(Formamido)-N1-(5'-phosphoribosyl)acetamidine <=> Aminoimidazole ribotide. ATP + 2-(Formamido)-N1-(5'-phosphoribosyl)acetamidine <=> ADP + Orthophosphate + Aminoimidazole ribotide (R04208, EC 6.3.3.1). Catalysed by phosphoribosylformylglycinamidine cyclo-ligase: BKP57_06010.
6) Aminoimidazole ribotide <=> 5-Carboxyamino-1-(5-phospho-D-ribosyl)imidazole. ATP + Aminoimidazole ribotide + HCO3- <=> ADP + Orthophosphate + 5-Carboxyamino-1-(5-phospho-D-ribosyl)imidazole (R07404, EC 6.3.4.18). Catalysed by 5-(carboxyamino)imidazole ribonucleotide synthase: BKP57_06045.
7) 5-Carboxyamino-1-(5-phospho-D-ribosyl)imidazole <=> 1-(5-Phospho-D-ribosyl)-5-amino-4-imidazolecarboxylate (R07405, EC 5.4.99.18). Catalysed by 5-(carboxyamino)imidazole ribonucleotide mutase: BKP57_06050.
8) 1-(5-Phospho-D-ribosyl)-5-amino-4-imidazolecarboxylate <=> 1-(5'-Phosphoribosyl)-5-amino-4-(N-succinocarboxamide)-imidazole. ATP + 1-(5-Phospho-D-ribosyl)-5-amino-4-imidazolecarboxylate + L-Aspartate <=> ADP + Orthophosphate + 1-(5'-Phosphoribosyl)-5-amino-4-(N-succinocarboxamide)-imidazole (R04591, EC 6.3.2.6). Catalysed by phosphoribosylaminoimidazole-succinocarboxamide synthase: BKP57_06035.
9) 1-(5'-Phosphoribosyl)-5-amino-4-(N-succinocarboxamide)-imidazole <=> 1-(5'-Phosphoribosyl)-5-amino-4-imidazolecarboxamide. 1-(5'-Phosphoribosyl)-5-amino-4-(N-succinocarboxamide)-imidazole <=> Fumarate + 1-(5'-Phosphoribosyl)-5-amino-4-imidazolecarboxamide (R04559, EC 4.3.2.2). Catalysed by adenylosuccinate lyase: BKP57_06040, BKP57_08660.
10) 1-(5'-Phosphoribosyl)-5-amino-4-imidazolecarboxamide <=> 1-(5'-Phosphoribosyl)-5-formamido-4-imidazolecarboxamide. 10-Formyltetrahydrofolate + 1-(5'-Phosphoribosyl)-5-amino-4-imidazolecarboxamide <=> Tetrahydrofolate + 1-(5'-Phosphoribosyl)-5-formamido-4-imidazolecarboxamide (R04560, EC 2.1.2.3). Catalysed by phosphoribosylaminoimidazolecarboxamide formyltransferase / IMP cyclohydrolase: BKP57_06000.
11) 1-(5'-Phosphoribosyl)-5-formamido-4-imidazolecarboxamide <=> IMP. IMP + H2O <=> 1-(5'-Phosphoribosyl)-5-formamido-4-imidazolecarboxamide (R01127, EC 3.5.4.10). Catalysed by phosphoribosylaminoimidazolecarboxamide formyltransferase / IMP cyclohydrolase: BKP57_06000.

[Glycolysis (Embden-Meyerhof pathway), glucose => pyruvate (module M00001, complete in this genome)]
1) alpha-D-Glucose <=> alpha-D-Glucose 6-phosphate. ATP + alpha-D-Glucose <=> ADP + alpha-D-Glucose 6-phosphate (R01786, EC 2.7.1.2). Catalysed by glucokinase: BKP57_00865, BKP57_16785.
